Arabidopsis_thaliana_SEED_model (jordandowell/MetabolicConstraintCobra): Phenylalanine, tyrosine and tryptophan biosynthesis
Organism: Arabidopsis thaliana
18 reactions and 40 genes.
The model file names no subsystems; reactions are grouped by the subsystem or pathway that their identifiers have in BiGG, VMH, KEGG or MetaCyc, so a group may be only a fragment of its pathway.

- Chorismate -> Prephenate in the cytosol_0. Chorismate pyruvatemutase (EC 5.4.99.5), encoded by CM3 [AT1G69370.1] or CM2 [AT5G10870.1] or CM1 [AT3G29200.1].
- H2O + Phosphoenolpyruvate + D-Erythrose4-phosphate -> Phosphate + DAHP in the stroma_0. Phosphoenolpyruvate D erythrose 4 phosphate C 1 carboxyvinyltransferase phosphate hydrolysing 2 carboxy 2 oxoethyl forming d0 (EC 2.5.1.54, 4.1.2.15), encoded by AT1G22410 [AT1G22410.1] or DHS1 [AT4G39980.1] or DHS2 [AT4G33510.1].
- DAHP -> Phosphate + 5-Dehydroquinate in the stroma_0. 2 Dehydro 3 deoxy D arabino heptonate 7 phosphate phosphate lyase cyclyzing d0 (EC 4.2.3.4), encoded by AT5G66120 [AT5G66120.2].
- 5-Dehydroquinate -> H2O + 3-Dehydroshikimate in the stroma_0. 3-Dehydroquinate hydro-lyase (EC 4.2.1.10), encoded by MEE32 [AT3G06350.1].
- NADP + Shikimate <-> NADPH + H+ + 3-Dehydroshikimate in the stroma_0. Shikimate NADP plus 3 oxidoreductase d0 (EC 1.1.1.25, 1.1.1.282), encoded by MEE32 [AT3G06350.1].
- ATP + Shikimate -> ADP + H+ + 3-phosphoshikimate in the stroma_0. ATP:shikimate 3-phosphotransferase (EC 2.7.1.71), encoded by SK1 [AT2G21940.4] or SK2 [AT4G39540.3].
- Phosphoenolpyruvate + 3-phosphoshikimate <-> Phosphate + 5-O--1-Carboxyvinyl-3-phosphoshikimate in the stroma_0. Phosphoenolpyruvate 3 phosphoshikimate 5 O 1 carboxyvinyl transferase d0 (EC 2.5.1.19), encoded by AT1G48860 [AT1G48860.1] or AT2G45300 [AT2G45300.1].
- 5-O--1-Carboxyvinyl-3-phosphoshikimate -> Phosphate + Chorismate in the stroma_0. 5 O 1 Carboxyvinyl 3 phosphoshikimate phosphate lyase chorismate forming d0 (EC 4.2.3.5), encoded by EMB1144 [AT1G48850.1].
- Chorismate -> Prephenate in the stroma_0. Chorismate pyruvatemutase (EC 5.4.99.5), encoded by CM3 [AT1G69370.1] or CM2 [AT5G10870.1] or CM1 [AT3G29200.1].
- L-Glutamate + Prephenate <-> 2-Oxoglutarate + Pretyrosine in the stroma_0. glutamate prephenate aminotransferase d0 (EC 2.6.1.79), encoded by AAT [AT2G22250.2].
- H+ + Pretyrosine -> H2O + CO2 + L-Phenylalanine in the stroma_0. L-Arogenate hydro-lyase (decarboxylating) (EC 4.2.1.51, 4.2.1.91), encoded by (ADT5 [AT5G22630.1] or ADT1 [AT1G11790.1] or ADT2 [AT3G07630.1] or ADT4 [AT3G44720.1] or PD1 [AT2G27820.1] or ADT6 [AT1G08250.1]) or (ADT1 [AT1G11790.1] or ADT2 [AT3G07630.1] or ADT6 [AT1G08250.1]).
- NADP + Pretyrosine -> NADPH + CO2 + L-Tyrosine in the stroma_0. arogenic dehydrogenase ambiguous d0 (EC 1.3.1.78, 1.3.1.79), encoded by AT1G15710 [AT1G15710.1] or AT5G34930 [AT5G34930.1].
- L-Glutamine + Chorismate -> Pyruvate + L-Glutamate + H+ + Anthranilate in the stroma_0. anthranilate synthetase d0 (EC 4.1.3.27), encoded by (ASB1 [AT1G25220.2] or AT1G25083 [AT1G25083.1] or AT1G24807 [AT1G24807.1] or AT5G57890 [AT5G57890.1] or AT1G24909 [AT1G24909.1] or AT1G25155 [AT1G25155.1]) or (ASA1 [AT5G05730.2] or ASA2 [AT2G29690.1] or AT3G55870 [AT3G55870.1]).
- Anthranilate + PRPP -> PPi + H+ + N-5-phosphoribosyl-anthranilate in the stroma_0. N 5 Phospho D ribosylanthranilate pyrophosphate phosphoribosyl transferase d0 (EC 2.4.2.18), encoded by TRP1 [AT5G17990.1].
- N-5-phosphoribosyl-anthranilate <-> 1-(2-carboxyphenylamino)-1-deoxyribulose 5-phosphate in the stroma_0. PRA isomerase d0 (EC 5.3.1.24), encoded by PAI2 [AT5G05590.1] or PAI3 [AT1G29410.2].
- H+ + 1-(2-carboxyphenylamino)-1-deoxyribulose 5-phosphate -> H2O + CO2 + Indoleglycerol phosphate in the stroma_0. 1 2 Carboxyphenylamino 1 deoxy D ribulose 5 phosphate carboxy lyasecyclizing d0 (EC 4.1.1.48), encoded by AT5G48220 [AT5G48220.1] or AT2G04400 [AT2G04400.1].
- Indoleglycerol phosphate <-> Glyceraldehyde3-phosphate + indol in the stroma_0. tryptophan synthase alpha d0 (EC 4.1.2.8, 4.2.1.20), encoded by TSA1 [AT3G54640.1].
- L-Serine + indol <-> H2O + L-Tryptophan in the stroma_0. L serine hydro lyase adding indole L tryptophan forming d0 (EC 4.2.1.122, 4.2.1.20), encoded by TSB2 [AT4G27070.1] or AT5G28237 [AT5G28237.1] or TSB1 [AT5G54810.1].